PlantCoreMetabolism v2.0.0 (cropsinsilico/tissue-specific-FBA-models): methioninebiosynthesisII
Organism: an organism or community that the file does not name
3 reactions.

1. HOMOSERKIN-RXN:Homoserine kinase, EC 2.7.1.39
   0.1 aATP + HOMO-SER + 0.9 ATP => O-PHOSPHO-L-HOMOSERINE + 0.9 H+ + 0.2 aADP + 0.8 ADP  (plastid)

2. CYSPH-RXN:NIL, EC 2.5.1.-
   O-PHOSPHO-L-HOMOSERINE + L-Cysteine => L-CYSTATHIONINE + Pi  (plastid)

3. CYSTATHIONINE-BETA-LYASE-RXN:Cystathionine β-lyase, EC 4.4.1.8
   H2O + L-CYSTATHIONINE => NH3 + HOMO-CYS + Pyruvate  (plastid)